A KEGG organism pathway
Organism: Klebsiella ornithinolytica B6 (Prokaryotes > Bacteria > Enterobacteria > Klebsiella)
Derived from the reference map by orthology, which does not show that the pathway is active here.

[Reaction sequence 1]
(1) Acetyl-CoA <=> Acetyl phosphate. Acetyl-CoA + Orthophosphate <=> CoA + Acetyl phosphate (R00230, EC 2.3.1.8). Catalysed by phosphate acetyltransferase: RORB6_01080; putative phosphotransacetylase: RORB6_15765.
(2) Acetyl phosphate <=> Acetate. ATP + Acetate <=> ADP + Acetyl phosphate (R00315, EC 2.7.2.1). Catalysed by acetate kinase: RORB6_01085.

[Reaction sequence 2 (genes listed for only part of it)]
(1) Acetyl-CoA => Pyruvate. 2 Reduced ferredoxin + Acetyl-CoA + CO2 + 2 H+ <=> 2 Oxidized ferredoxin + Pyruvate + CoA (R01196, EC 1.2.7.1). Catalysed by pyruvate-ferredoxin/flavodoxin oxidoreductase: RORB6_07635. Alternatively: Pyruvate + CoA + Oxidized flavodoxin <=> Acetyl-CoA + CO2 + Reduced flavodoxin (R10866, EC 1.2.8.1). Catalysed by pyruvate-ferredoxin/flavodoxin oxidoreductase: RORB6_07635.
(2) Pyruvate => Phosphoenolpyruvate. ATP + Pyruvate + H2O <=> AMP + Phosphoenolpyruvate + Orthophosphate (R00199, EC 2.7.9.2). Catalysed by pyruvate, water dikinase: RORB6_04140.
(3) Phosphoenolpyruvate => Oxaloacetate. Orthophosphate + Oxaloacetate <=> H2O + Phosphoenolpyruvate + CO2 (R00345, EC 4.1.1.31). Catalysed by phosphoenolpyruvate carboxylase: RORB6_18095.
(4) Oxaloacetate => (S)-Malate. (S)-Malate + NAD+ <=> Oxaloacetate + NADH + H+ (R00342, EC 1.1.1.37). Catalysed by malate dehydrogenase: RORB6_21200.
(5) (S)-Malate <=> Fumarate. (S)-Malate <=> Fumarate + H2O (R01082, EC 4.2.1.2). Catalysed by fumarate hydratase D: RORB6_04225; fumarate hydratase, class I: RORB6_05210, RORB6_05395; fumarate hydratase, class II: fumC (RORB6_05215).
(6) Fumarate <=> Succinate. Quinone + Succinate <=> Hydroquinone + Fumarate (R02164, EC 1.3.5.1). Catalysed by succinate dehydrogenase flavoprotein subunit: sdhA (RORB6_11450); succinate dehydrogenase iron-sulfur subunit: sdhB (RORB6_11445); succinate dehydrogenase cytochrome b subunit: RORB6_11460; succinate dehydrogenase membrane anchor subunit: sdhD (RORB6_11455); succinate dehydrogenase flavoprotein subunit: RORB6_16785; succinate dehydrogenase iron-sulfur subunit: RORB6_16790; succinate dehydrogenase subunit C: RORB6_16795; succinate dehydrogenase subunit D: RORB6_16800.
(7) Succinate => Succinyl-CoA. ATP + Succinate + CoA <=> ADP + Orthophosphate + Succinyl-CoA (R00405, EC 6.2.1.5). Catalysed by succinyl-CoA synthetase alpha subunit: RORB6_11425; succinyl-CoA synthetase beta subunit: sucC (RORB6_11430).
(8) Succinyl-CoA => 2-Oxoglutarate. Reaction R01197. No gene is listed for this step.
(9) 2-Oxoglutarate => Isocitrate. Isocitrate + NADP+ <=> 2-Oxoglutarate + CO2 + NADPH + H+ (R00267, EC 1.1.1.42). Catalysed by isocitrate dehydrogenase: RORB6_08925.
(10) Isocitrate => cis-Aconitate. Isocitrate <=> cis-Aconitate + H2O (R01900, EC 4.2.1.3). Catalysed by aconitate hydratase 2 / 2-methylisocitrate dehydratase: RORB6_14570; aconitate hydratase A / 2-methylisocitrate dehydratase: RORB6_08285.
(11) cis-Aconitate => Citrate. Citrate <=> cis-Aconitate + H2O (R01325, EC 4.2.1.3). Catalysed by aconitate hydratase 2 / 2-methylisocitrate dehydratase: RORB6_14570; aconitate hydratase A / 2-methylisocitrate dehydratase: RORB6_08285.
(12) Citrate => (3S)-Citryl-CoA. Reaction R01322. No gene is listed for this step.
(13) (3S)-Citryl-CoA => Oxaloacetate + Acetyl-CoA. Reaction R00354. No gene is listed for this step.

[Further reactions]
* Acetyl-CoA => Malonyl-CoA. ATP + Acetyl-CoA + HCO3- <=> ADP + Orthophosphate + Malonyl-CoA (R00742, EC 6.4.1.2). Catalysed by acetyl-CoA carboxylase, biotin carboxylase subunit: RORB6_21090; acetyl-CoA carboxylase carboxyl transferase subunit alpha: RORB6_14185; acetyl-CoA carboxylase carboxyl transferase subunit beta: RORB6_00975; acetyl-CoA carboxylase biotin carboxyl carrier protein: RORB6_21095.
* Acetoacetyl-CoA => Acetyl-CoA. 2 Acetyl-CoA <=> CoA + Acetoacetyl-CoA (R00238, EC 2.3.1.9). Catalysed by acetyl-CoA C-acetyltransferase: RORB6_04625, RORB6_23235.
* CO2 => Formate. CO2 + Hydrogen <=> Formate (R12754, EC 1.17.98.5). Catalysed by formate dehydrogenase (hydrogenase) / hydrogen-dependent carbon dioxide reductase: RORB6_04415, RORB6_04755, RORB6_04760, RORB6_17085, RORB6_17090.
* 10-Formyltetrahydrofolate => 5,10-Methenyltetrahydrofolate. 5,10-Methenyltetrahydrofolate + H2O <=> 10-Formyltetrahydrofolate + H+ (R01655, EC 3.5.4.9). Catalysed by methylenetetrahydrofolate dehydrogenase (NADP+) / methenyltetrahydrofolate cyclohydrolase: RORB6_12780.
* 5,10-Methenyltetrahydrofolate => 5,10-Methylenetetrahydrofolate. 5,10-Methylenetetrahydrofolate + NADP+ <=> 5,10-Methenyltetrahydrofolate + NADPH (R01220, EC 1.5.1.5). Catalysed by methylenetetrahydrofolate dehydrogenase (NADP+) / methenyltetrahydrofolate cyclohydrolase: RORB6_12780.
* 5,10-Methylenetetrahydrofolate => 5-Methyltetrahydrofolate. 5-Methyltetrahydrofolate + NAD+ <=> 5,10-Methylenetetrahydrofolate + NADH + H+ (R07168, EC 1.5.1.54). Catalysed by methylenetetrahydrofolate reductase (NADH): metF (RORB6_18120).
* Acetate => Acetyl-CoA. ATP + Acetate + CoA <=> AMP + Diphosphate + Acetyl-CoA (R00235, EC 6.2.1.1). Catalysed by acetyl-CoA synthetase: RORB6_17105.

The pathway described above: Carbon fixation pathways in prokaryotes - Klebsiella ornithinolytica B6
KEGG pathway ror00720
Class: Metabolism > Energy metabolism

[Modules complete in this genome]
* Phosphate acetyltransferase-acetate kinase pathway, acetyl-CoA => acetate (M00579)
